Organism: Rattus norvegicus
Category: Metabolic

## Summary
A triglyceride (TG, triacylglycerol, TAG, or triacylglyceride) is an ester derived from glycerol and three fatty acids. Triglycerides are the main constituents of body fat in humans and other animals, as well as vegetable fat. They are also present in the blood to enable the bidirectional transference of adipose fat and blood glucose from the liver, and are a major component of human skin oils (Wikipedia). De novo biosynthesis of triglycerides is also known as the phosphatidic acid pathway, and it is mainly associated with the liver and adipose tissue. All membrane-localized enzymes are coloured dark green in the image. First, dihydroxyacetone phosphate (or glycerone phosphate) from glycolysis is used by the cytosolic enzyme glycerol-3-phosphate dehydrogenase [NAD(+)] to synthesize sn-glycerol 3-phosphate. Second, the mitochondrial outer membrane enzyme glycerol-3-phosphate acyltransferase esterifies an acyl-group to the sn-1 position of sn-glycerol 3-phosphate to form 1-acyl-sn-glycerol 3-phosphate (lysophosphatidic acid or LPA). The next three steps are localized to the endoplasmic reticulum membrane. The enzyme 1-acyl-sn-glycerol-3-phosphate acyltransferase converts LPA into phosphatidic acid (1,2-diacyl-sn-glycerol 3-phosphate) by esterifying an acyl-group to the sn-2 position of the glycerol backbone. Next, magnesium-dependent phosphatidate phosphatase catalyzes the conversion of phosphatidic acid into diacylglycerol. Last, the enzyme diacylglycerol O-acyltransferase synthesizes triacylglycerol from diacylglycerol and a fatty acyl-CoA.

## Proteins
Glycerol-3-phosphate dehydrogenase [NAD(+)] (Gpd1l, D3ZAP9); Glycerol-3-phosphate acyltransferase 2, mitochondrial (Gpat2, D3ZI76); 1-acylglycerol-3-phosphate O-acyltransferase 1; Lipin 2; Diacylglycerol O-acyltransferase 1 (Dgat1, Q9ERM3)

## Metabolites
Anteisoheptadecanoyl-CoA; Coenzyme A; DG(i-22:0/i-22:0/0:0); Dihydroxyacetone phosphate; Glycerol 3-phosphate; Hydrogen Ion; Isodocosanoyl-CoA; LPA(i-22:0/0:0); NAD; NADH; PA(i-22:0/i-22:0); Phosphate; TG(i-22:0/i-22:0/a-17:0); Water

## Reactions and transport
1. NADH + Dihydroxyacetone phosphate + Hydrogen Ion => NAD + Glycerol 3-phosphate; catalysed by Glycerol-3-phosphate dehydrogenase [NAD(+)], cytoplasmic (Gpd1l)
2. Isodocosanoyl-CoA + Glycerol 3-phosphate => Coenzyme A + LPA(i-22:0/0:0); catalysed by Glycerol-3-phosphate acyltransferase 2, mitochondrial (Gpat2)
3. Transport: LPA(i-22:0/0:0) [Mitochondrial Outer Membrane] => LPA(i-22:0/0:0) [Endoplasmic Reticulum Membrane]
4. LPA(i-22:0/0:0) + Isodocosanoyl-CoA => Coenzyme A + PA(i-22:0/i-22:0); catalysed by 1-acylglycerol-3-phosphate O-acyltransferase 1
5. Water + PA(i-22:0/i-22:0) => DG(i-22:0/i-22:0/0:0) + Phosphate; catalysed by Lipin 2
6. DG(i-22:0/i-22:0/0:0) + Anteisoheptadecanoyl-CoA => Coenzyme A + TG(i-22:0/i-22:0/a-17:0); catalysed by Diacylglycerol O-acyltransferase (Dgat1)

## Linked pathways
Glycolysis via Dihydroxyacetone phosphate

Pathway: De Novo Triacylglycerol Biosynthesis TG(i-22:0/i-22:0/a-17:0) (SMP0107960, PW109001)